Glutathione metabolism in Salmonella enterica subsp enterica serovar Dublin str CT 02021853
Subsystem of AGORA2 Salmonella enterica subsp enterica serovar Dublin str CT 02021853, a genome-scale metabolic model of Salmonella enterica subsp enterica serovar Dublin str CT 02021853, version 2.01. It holds 13 reactions and 24 genes.

1. Alanyl Aminopeptidase (Cys-Gly) (AMPTASECG), EC 3.4.11.1, 3.4.11.2, 3.4.11.23, 3.4.13.-, 3.4.13.18
   L-cysteinylglycine + Water -> L-cysteine + Glycine  (cytosol)
   Genes: (SED_RS01535 or WP_001018214.1) or SED_RS23360 or SED_RS05810 or SED_RS02060 or SED_RS04905 or (SED_RS14220 or WP_000133534.1) or (SED_RS04905 or SED_RS23575)

2. Gamma-Glutamylcysteine Synthetase (GLUCYS), EC 6.3.2.2
   ATP + L-cysteine + L-glutamate -> ADP + gamma-L-Glutamyl-L-cysteine + proton + hydrogenphosphate  (cytosol)
   Genes: WP_000611821.1 or SED_RS15220 or WP_001196902.1

3. Glutathione Synthetase (GTHS), EC 6.3.2.3
   ATP + gamma-L-Glutamyl-L-cysteine + Glycine -> ADP + Reduced glutathione + proton + hydrogenphosphate  (cytosol)
   Genes: SED_RS16650 or WP_000593252.1

4. Glutathione: 15-HPETE oxidoreductase (GOR)
   15(S)-HPETE(1-) + 2 Reduced glutathione <-> Oxidized glutathione + Water + (15S)-15-Hydroxy-5,8,11-cis-13-trans-eicosatetraenoate  (cytosol)
   Genes: WP_001181565.1 or SED_RS09970

5. glutathione disulfide reductase (GTHRD), EC 1.8.1.7
   2 Reduced glutathione + Nicotinamide adenine dinucleotide phosphate <-> Oxidized glutathione + proton + Nicotinamide adenine dinucleotide phosphate - reduced  (cytosol)
   Genes: SED_RS19145

6. Glutathione Peroxidase (GTHP), EC 1.11.1.9
   2 Reduced glutathione + Hydrogen peroxide -> Oxidized glutathione + 2 Water  (cytosol)
   Genes: (WP_001181565.1 or SED_RS09970) or (SED_RS09970 or WP_001181565.1)

7. Glutathione:poly(4-glutamyl-cysteinyl)glycine 4-glutamylcysteinyltransferase (PGCGGCT)
   (gamma-Glutamylcysteine)n-glycine + Reduced glutathione <-> [Glu(-Cys)]n+1-Gly + Glycine  (cytosol)
   Genes: WP_000805110.1

8. (5-L-Glutamyl)-L-Amino-Acid 5-Glutamyltransferase (Cyclizing) (r0568), EC 2.3.2.4
   gamma-L-Glutamyl-L-cysteine -> 5-oxoprolinate + L-cysteine  (cytosol)
   Genes: WP_001219167.1

9. 5-Oxoproline Amidohydrolase (ATP-Hydrolysing) (Ir) (OPAHir), EC 3.5.2.9
   5-oxoprolinate + ATP + 2 Water -> ADP + L-glutamate + proton + hydrogenphosphate  (cytosol)
   Genes: SED_RS16565 or WP_000105553.1

10. (5-Glutamyl)-peptide:amino-acid 5-glutamyltransferase (5GLUP5T1), EC 2.3.2.2
   L-3-Cyanoalanine + L-glutamate + proton <-> gamma-Glutamyl-beta-cyanoalanine + Water  (cytosol)
   Genes: SED_RS18915

11. (5-Glutamyl)-peptide:amino-acid 5-glutamyltransferase (5GLUP5T2), EC 2.3.2.2
   L-3-Cyanoalanine + L-glutamate + 2 proton -> gamma-Glutamyl-3-aminopropiononitrile + Carbon dioxide + Water  (cytosol)
   Genes: SED_RS18915

12. Gamma-glutamyltransferase (GGTA), EC 2.3.2.2
   L-cysteinylglycine + L-glutamate -> Reduced glutathione + Water  (cytosol)
   Genes: SED_RS18915

13. trypanothione:hydroperoxide oxidoreductase (TPTHOR)
   N1,N8-Bis(glutathionyl)spermidine + Hydroperoxide <-> Water + ROH + Trypanothione disulfide  (cytosol)
   Genes: WP_000152297.1 or WP_001068686.1

Genes: SED_RS18915, SED_RS01535, WP_001018214.1, SED_RS23360, SED_RS05810, SED_RS02060, SED_RS04905, SED_RS14220, WP_000133534.1, SED_RS23575, WP_000611821.1, SED_RS15220, WP_001196902.1, WP_001181565.1, SED_RS09970, SED_RS19145, SED_RS16650, WP_000593252.1, SED_RS16565, WP_000105553.1, WP_000805110.1, WP_000152297.1, WP_001068686.1, WP_001219167.1